Amino sugar and nucleotide sugar metabolism in Teredinibacter turnerae (strain ATCC 39867 / T7901)
Subsystem of Path2Models BMID000000141274, a genome-scale metabolic model of Teredinibacter turnerae (strain ATCC 39867 / T7901). It holds 36 reactions and 31 genes.
The model assigns no subsystems; reactions are grouped by the KEGG pathway of their KEGG reaction, so a group may be only a fragment of its pathway. Arrows are two-way because the pipeline did not curate directions.

- UDP-D-glucose(2-) ⇌ UDP-alpha-D-galactose in the intracellular. UDP-glucose 4-epimerase (EC 5.1.3.2), encoded by TERTU_3148.
- alpha-D-galactose 1-phosphate(2-) + UDP-D-glucose(2-) ⇌ alpha-D-glucose 1-phosphate(2-) + UDP-alpha-D-galactose in the intracellular. UDP-glucose:alpha-D-galactose-1-phosphate uridylyltransferase (EC 2.7.7.12), encoded by TERTU_2306.
- alpha-D-glucose 6-phosphate(2-) ⇌ alpha-D-glucose 1-phosphate(2-) in the intracellular. alpha-D-Glucose 1-phosphate 1,6-phosphomutase (EC 5.4.2.10, 5.4.2.2, 5.4.2.5, 5.4.2.6, 5.4.2.8), encoded by TERTU_0186 or TERTU_3413.
- H(+) + diphosphate(3-) + UDP-D-glucose(2-) ⇌ H(+) + UTP (3-) + alpha-D-glucose 1-phosphate(2-) in the intracellular. UTP:alpha-D-glucose-1-phosphate uridylyltransferase (EC 2.7.7.9), encoded by TERTU_0949.
- H(+) + ATP + alpha-D-glucose 1-phosphate(2-) ⇌ diphosphate(3-) + ADP-D-glucose in the intracellular. ATP:alpha-D-glucose-1-phosphate adenylyltransferase (EC 2.7.7.27), encoded by TERTU_0939.
- H(+) + GTP + alpha-D-mannose 1-phosphate(2-) ⇌ diphosphate(3-) + GDP-alpha-D-mannose in the intracellular. GTP:alpha-D-mannose-1-phosphate guanylyltransferase (EC 2.7.7.13), encoded by TERTU_1400.
- H(+) + GDP-alpha-D-mannose + phosphate ⇌ H(+) + GDP(2-) + alpha-D-mannose 1-phosphate(2-) in the intracellular. GDP:D-mannose-1-phosphate guanylyltransferase (EC 2.7.7.22), encoded by TERTU_1400.
- alpha-D-mannose 1-phosphate(2-) ⇌ D-mannopyranose 6-phosphate(2-) in the intracellular. D-mannose 6-phosphate 1,6-phosphomutase (EC 5.4.2.8), encoded by TERTU_0186 or TERTU_0950.
- beta-D-fructofuranose 6-phosphate(2-) ⇌ D-mannopyranose 6-phosphate(2-) in the intracellular. D-mannose-6-phosphate aldose-ketose-isomerase (EC 5.3.1.8), encoded by TERTU_3393.
- H(+) + diphosphate(3-) + UDP-N-acetyl-alpha-D-glucosamine(2-) ⇌ H(+) + UTP (3-) + N-acetyl-alpha-D-glucosamine 1-phosphate(2-) in the intracellular. UTP:N-acetyl-alpha-D-glucosamine-1-phosphate uridylyltransferase (EC 2.7.7.23), encoded by TERTU_4348.
- H(+) + CoA + N-acetyl-alpha-D-glucosamine 1-phosphate(2-) ⇌ acetyl-CoA(4-) + alpha-D-glucosamine 1-phosphate(1-) in the intracellular. Acetyl-CoA:D-glucosamine-1-phosphate N-acetyltransferase (EC 2.3.1.157), encoded by TERTU_4348.
- H(+) + CoA + N-acetyl-D-glucosamine 6-phosphate ⇌ acetyl-CoA(4-) + 2-ammonio-2-deoxy-D-glucopyranose 6-phosphate(1-) in the intracellular. acetyl-CoA:D-glucosamine-6-phosphate N-acetyltransferase (EC 2.3.1.4), encoded by TERTU_0814.
- L-glutamine zwitterion + beta-D-fructofuranose 6-phosphate(2-) ⇌ 2-ammonio-2-deoxy-D-glucopyranose 6-phosphate(1-) + L-glutamate in the intracellular. L-glutamine:D-fructose-6-phosphate isomerase (deaminating) (EC 2.6.1.16), encoded by TERTU_0815 or TERTU_4354.
- H2O + N-acetyl-D-glucosamine 6-phosphate ⇌ acetate + 2-ammonio-2-deoxy-D-glucopyranose 6-phosphate(1-) in the intracellular. N-Acetyl-D-glucosamine-6-phosphate amidohydrolase (EC 3.5.1.25), encoded by TERTU_0814.
- alpha-D-glucosamine 1-phosphate(1-) ⇌ 2-ammonio-2-deoxy-D-glucopyranose 6-phosphate(1-) in the intracellular. D-Glucosamine 1-phosphate 1,6-phosphomutase (EC 5.4.2.10, 5.4.2.2), encoded by TERTU_3262.
- H2O + 2-ammonio-2-deoxy-D-glucopyranose 6-phosphate(1-) ⇌ NH4(+) + beta-D-fructofuranose 6-phosphate(2-) in the intracellular. D-glucosamine-6-phosphate aminohydrolase (ketol isomerizing) (EC 3.5.99.6), encoded by TERTU_0815 or TERTU_4354.
- beta-D-fructofuranose 6-phosphate(2-) ⇌ alpha-D-glucose 6-phosphate(2-) in the intracellular. alpha-D-Glucose 6-phosphate ketol-isomerase (EC 5.3.1.9), encoded by TERTU_0957.
- H(+) + alpha-D-glucose 6-phosphate(2-) + ADP ⇌ ATP + alpha-D-glucose in the intracellular. ATP:alpha-D-glucose 6-phosphotransferase (EC 2.7.1.1, 2.7.1.2), encoded by TERTU_2931.
- an oligophosphate + alpha-D-glucose ⇌ an oligophosphate + alpha-D-glucose 6-phosphate(2-) in the intracellular. Polyphosphate:D-glucose 6-phosphotransferase (EC 2.7.1.63), encoded by TERTU_2931.
- H(+) + ADP + beta-D-fructofuranose 6-phosphate(2-) ⇌ beta-D-fructofuranose + ATP in the intracellular. ATP:D-fructose 6-phosphotransferase (EC 2.7.1.1, 2.7.1.4), encoded by TERTU_2924.
- H(+) + diphosphate(3-) + UDP-alpha-D-galactose ⇌ H(+) + UTP (3-) + alpha-D-galactose 1-phosphate(2-) in the intracellular. UTP:alpha-D-galactose-1-phosphate uridylyltransferase (EC 2.7.7.10), encoded by TERTU_2306.
- H(+) + alpha-D-galactose 1-phosphate(2-) + ADP ⇌ ATP + D-galactopyranose in the intracellular. ATP:D-galactose 1-phosphotransferase (EC 2.7.1.6), encoded by TERTU_2307.
- H(+) + diphosphate(3-) + CMP-N-acetyl-beta-neuraminate ⇌ N-acetylneuraminate + CTP(3-) in the intracellular. CTP:N-acetylneuraminate cytidylyltransferase (EC 2.7.7.43), encoded by TERTU_1306.
- H2O + N-acetyl-alpha-D-mannosamine + phosphoenolpyruvate ⇌ N-acetylneuraminate + phosphate in the intracellular. phosphoenolpyruvate:N-acetyl-D-mannosamine C-(1-carboxyvinyl)transferase (phosphate-hydrolysing, 2-carboxy-2-oxoethyl-forming) (EC 2.5.1.56, 4.1.3.19), encoded by TERTU_1310.
- H(+) + diphosphate(3-) + CMP-N-glycoloyl-beta-neuraminate(2-) ⇌ N-glycoloylneuraminate + CTP(3-) in the intracellular. CTP:N-glycoloylneuraminate cytidylyltransferase (EC 2.7.7.43), encoded by TERTU_1306.
- UDP-alpha-D-galacturonate ⇌ UDP-alpha-D-glucuronate(3-) in the intracellular. UDP-glucuronate 4-epimerase (EC 5.1.3.6), encoded by TERTU_1413.
- H2O + UDP-D-glucose(2-) + 2 NAD(+) ⇌ 3 H(+) + 2 NADH(2-) + UDP-alpha-D-glucuronate(3-) in the intracellular. UDP-glucose:NAD+ 6-oxidoreductase (EC 1.1.1.22), encoded by TERTU_1418.
- H(+) + NADH(2-) + UDP-N-acetyl-3-O-(1-carboxylatovinyl)-alpha-D-glucosamine ⇌ UDP-N-acetyl-alpha-D-muramate + NAD(+) in the intracellular. UDP-N-acetylmuramate:NADP+ oxidoreductase (EC 1.1.1.158), encoded by TERTU_2461.
- H(+) + UDP-N-acetyl-3-O-(1-carboxylatovinyl)-alpha-D-glucosamine + NADPH ⇌ NADP(+) + UDP-N-acetyl-alpha-D-muramate in the intracellular. UDP-N-acetylmuramate:NADP+ oxidoreductase (EC 1.1.1.158), encoded by TERTU_2461.
- UDP-N-acetyl-alpha-D-glucosamine(2-) + phosphoenolpyruvate ⇌ UDP-N-acetyl-3-O-(1-carboxylatovinyl)-alpha-D-glucosamine + phosphate in the intracellular. Phosphoenolpyruvate:UDP-N-acetyl-D-glucosamine 1-carboxyvinyl-transferase (EC 2.5.1.7), encoded by TERTU_3811.
- N,N'-diacetylchitobiose + H2O ⇌ 2 N-acetyl-D-glucosamine in the intracellular. chitobiose N-acetylglucosaminohydrolase (EC 3.2.1.52), encoded by TERTU_0811 or TERTU_1941.
- H2O + chitin ⇌ N-acetyl-D-glucosamine + chitin in the intracellular. D-Mannitol:NAD+ 2-oxidoreductase (EC 3.2.1.14), encoded by TERTU_0285.
- H2O + chitin ⇌ N-acetyl-D-glucosaminide + chitin in the intracellular. [1,4-(N-Acetyl-beta-D-glucosaminyl)]n glycanohydrolase (EC 3.2.1.14), encoded by TERTU_0285.
- N-acetyl-D-mannosamine-6-phosphate + H2O + phosphoenolpyruvate ⇌ N-acetylneuraminate-9-phosphate + phosphate in the intracellular. phosphoenolpyruvate:N-acetyl-D-mannosamine-6-phosphate C-(1-carboxyvinyl)transferase (phosphate-hydrolysing, 2-carboxy-2-oxoethyl-forming) (EC 2.5.1.56, 2.5.1.57), encoded by TERTU_1310.
- H2O + 1,4-beta-D-Xylan ⇌ D-xylose + 1,4-beta-D-Xylan in the intracellular. D-xylose xylohydrolase (EC 3.2.1.37), encoded by TERTU_2313 or TERTU_2329 or TERTU_4675.
- H2O + Arabinan ⇌ L-arabinopyranose + Arabinan in the intracellular. alpha-L-arabinan arabinofuranohydrolase (EC 3.2.1.55), encoded by TERTU_0768 or TERTU_4675.

Genes: TERTU_0957, TERTU_0186, TERTU_3413, TERTU_2931, TERTU_0949, TERTU_1418, TERTU_2924, TERTU_3393, TERTU_0950, TERTU_1400, TERTU_3148, TERTU_2306, TERTU_2307, TERTU_0815, TERTU_4354, TERTU_2313, TERTU_2329, TERTU_4675, TERTU_1413, TERTU_0939, TERTU_4348, TERTU_1306, TERTU_0814, TERTU_3262, TERTU_3811, TERTU_2461, TERTU_1310, TERTU_0811, TERTU_1941, TERTU_0285, TERTU_0768